Path2Models BMID000000142488: Polyketide sugar unit biosynthesis
Organism: Thioalkalivibrio nitratireducens (strain DSM 14787 / UNIQEM 213 / ALEN2)
4 reactions and 5 genes.
The model assigns no subsystems; reactions are grouped by the KEGG pathway of their KEGG reaction, so a group may be only a fragment of its pathway. Arrows are two-way because the pipeline did not curate directions.

1. dTDP-6-deoxy-L-talose:NADP+ 4-oxidoreductase, EC 1.1.1.133, 1.1.1.134
   H(+) + dTDP-4-dehydro-6-deoxy-L-mannose(2-) + NADPH <=> NADP(+) + dTDP-6-deoxy-beta-L-mannose  (intracellular)
   Genes: TVNIR_1930

2. dTDP-4-dehydro-6-deoxy-D-glucose 3,5-epimerase, EC 5.1.3.13
   dTDP-4-dehydro-6-deoxy-L-mannose(2-) <=> dTDP-4-dehydro-6-deoxy-alpha-D-glucose  (intracellular)
   Genes: TVNIR_1929

3. dTDPglucose 4,6-hydro-lyase, EC 4.2.1.46
   H2O + dTDP-4-dehydro-6-deoxy-alpha-D-glucose <=> dTDP-alpha-D-glucose  (intracellular)
   Genes: TVNIR_1927 or TVNIR_3849

4. dTTP:alpha-D-glucose-1-phosphate thymidylyltransferase, EC 2.7.7.24, 2.7.7.33
   H(+) + diphosphate(3-) + dTDP-alpha-D-glucose <=> H(+) + dTTP(3-) + alpha-D-glucose 1-phosphate(2-)  (intracellular)
   Genes: TVNIR_1928

Genes: TVNIR_1930, TVNIR_1929, TVNIR_1927, TVNIR_3849, TVNIR_1928